One subsystem of Path2Models BMID000000142284, a genome-scale metabolic model of Streptomyces cattleya (strain ATCC 35852 / DSM 46488 / JCM 4925 / NBRC 14057 / NRRL 8057): 2 reactions and 2 genes.
The model assigns no subsystems; reactions are grouped by the KEGG pathway of their KEGG reaction, so a group may be only a fragment of its pathway. Arrows are two-way because the pipeline did not curate directions.

- H(+) + UDP + beta-D-GalNAc-(1->4)-[alpha-Neu5Ac-(2->3)]-beta-D-Gal-(1->4)-beta-D-Glc-(1<->1')-Cer <-> UDP-N-acetyl-alpha-D-galactosamine + alpha-N-acetylneuraminyl-(2->3)-alpha-D-galactosyl-(1->4)-beta-D-glucosyl-(1<->1)-ceramide in the intracellular. (N-Acetylneuraminyl)-galactosylglucosylceramide N-acetylgalactosaminyltransferase (EC 2.4.1.165, 2.4.1.92), encoded by SCATT_19580 or SCATT_44950. KEGG R04584, R04615.
- H2O + beta-D-GalNAc-(1->4)-[alpha-Neu5Ac-(2->3)]-beta-D-Gal-(1->4)-beta-D-Glc-(1<->1')-Cer <-> N-acetyl-D-galactosamine + alpha-N-acetylneuraminyl-(2->3)-alpha-D-galactosyl-(1->4)-beta-D-glucosyl-(1<->1)-ceramide in the intracellular. N-Acetyl-D-galactosaminyl-(N-acetylneuraminyl)-D-galactosyl-D- glucosylceramide N-acetylhexosaminohydrolase (EC 3.2.1.52), encoded by SCATT_19580 or SCATT_44950. KEGG R04586, R06004.

Subsystem: Glycosphingolipid biosynthesis - ganglio series